Pathway: Fructose and mannose metabolism - Salmonella enterica subsp. enterica serovar Heidelberg CFSAN002069
KEGG pathway senh00051
Organism: Salmonella enterica subsp. enterica serovar Heidelberg CFSAN002069 (Prokaryotes > Bacteria > Enterobacteria > Salmonella)
Genes are placed on KEGG's reference pathway by orthology. The organism may not use every step.
Only part of this genome's gene assignments is listed here.
Class: Metabolism > Carbohydrate metabolism

GDP-Man biosynthesis, Fru-6P => GDP-Man (module M01000, complete in this genome):
1) D-Fructose 6-phosphate <=> D-Mannose 6-phosphate. D-Mannose 6-phosphate <=> D-Fructose 6-phosphate (R00772, EC 5.3.1.8). Catalysed by mannose-6-phosphate isomerase: CFSAN002069_01670.
2) D-Mannose 6-phosphate <=> D-Mannose 1-phosphate (R01818, EC 5.4.2.8). Catalysed by phosphomannomutase: CFSAN002069_21300, CFSAN002069_21405.
3) D-Mannose 1-phosphate => GDP-mannose. GTP + D-Mannose 1-phosphate <=> Diphosphate + GDP-mannose (R00885, EC 2.7.7.13). Catalysed by mannose-1-phosphate guanylyltransferase: cpsB (CFSAN002069_21295), cpsB (CFSAN002069_21400).

GDP-L-Fuc biosynthesis, GDP-Man => GDP-L-Fuc (module M01016, complete in this genome):
1) GDP-mannose => GDP-4-dehydro-6-deoxy-D-mannose. GDP-mannose <=> GDP-4-dehydro-6-deoxy-D-mannose + H2O (R00888, EC 4.2.1.47). Catalysed by GDPmannose 4,6-dehydratase: CFSAN002069_21275.
2) GDP-4-dehydro-6-deoxy-D-mannose => GDP-L-fucose. GDP-L-fucose + NADP+ <=> GDP-4-dehydro-6-deoxy-D-mannose + NADPH + H+ (R05692, EC 1.1.1.271). Catalysed by GDP-L-fucose synthase: CFSAN002069_21280.

Further reactions:
  D-Fructose => D-Fructose 6-phosphate. ATP + D-Fructose <=> ADP + D-Fructose 6-phosphate (R00760, EC 2.7.1.4). Catalysed by fructokinase: CFSAN002069_06875.
  D-Fructose 6-phosphate => D-Fructose 1,6-bisphosphate. ATP + D-Fructose 6-phosphate <=> ADP + D-Fructose 1,6-bisphosphate (R00756, EC 2.7.1.11). Catalysed by 6-phosphofructokinase 1: CFSAN002069_11760; 6-phosphofructokinase 2: CFSAN002069_02375.
  D-Fructose 1,6-bisphosphate => D-Fructose 6-phosphate. D-Fructose 1,6-bisphosphate + H2O <=> D-Fructose 6-phosphate + Orthophosphate (R00762, EC 3.1.3.11). Catalysed by fructose-1,6-bisphosphatase II: CFSAN002069_11645; fructose-1,6-bisphosphatase I: CFSAN002069_10015.
  D-Fructose 1,6-bisphosphate <=> D-Glyceraldehyde 3-phosphate. D-Fructose 1,6-bisphosphate <=> Glycerone phosphate + D-Glyceraldehyde 3-phosphate (R01068, EC 4.1.2.13). Catalysed by fructose-bisphosphate aldolase, class II: CFSAN002069_16815; fructose-bisphosphate aldolase, class I: CFSAN002069_21125.
  D-Glyceraldehyde 3-phosphate <=> Glycerone phosphate (R01015, EC 5.3.1.1). Catalysed by triosephosphate isomerase (TIM): CFSAN002069_11665.
  D-Fructose 1-phosphate <=> Glycerone phosphate + D-Glyceraldehyde (R02568, EC 4.1.2.13). Catalysed by fructose-bisphosphate aldolase, class II: CFSAN002069_16815; fructose-bisphosphate aldolase, class I: CFSAN002069_21125.
  D-Fructose 1-phosphate => D-Fructose 1,6-bisphosphate. ATP + D-Fructose 1-phosphate <=> ADP + D-Fructose 1,6-bisphosphate (R13203, EC 2.7.1.56). Catalysed by 1-phosphofructokinase: fruK (CFSAN002069_20805).
  D-Fructose => D-Fructose 1-phosphate. Protein N(pi)-phospho-L-histidine + D-Fructose <=> Protein histidine + D-Fructose 1-phosphate (R03232, EC 2.7.1.202). Catalysed by fructose PTS system EIIBC or EIIC component: CFSAN002069_12740, CFSAN002069_20810.
  D-Mannose => D-Mannose 6-phosphate. Protein N(pi)-phospho-L-histidine + D-Mannose <=> Protein histidine + D-Mannose 6-phosphate (R02630, EC 2.7.1.191). Catalysed by mannose PTS system EIIA component: CFSAN002069_05960; mannose PTS system EIIAB component: CFSAN002069_22690; mannose PTS system EIIC component: CFSAN002069_22685; mannose PTS system EIID component: CFSAN002069_22680.
  2-(alpha-D-Mannosyl)-3-phosphoglycerate => 2-O-(alpha-D-Mannosyl)-D-glycerate. 2-(alpha-D-Mannosyl)-3-phosphoglycerate + H2O <=> 2-O-(alpha-D-Mannosyl)-D-glycerate + Orthophosphate (R05790, EC 3.1.3.70). Catalysed by mannosyl-3-phosphoglycerate phosphatase: CFSAN002069_21910.
  L-Rhamnose <=> L-Rhamnulose (R02437, EC 5.3.1.14). Catalysed by L-rhamnose isomerase: CFSAN002069_11845.
  L-Rhamnulose => L-Rhamnulose 1-phosphate. ATP + L-Rhamnulose <=> ADP + L-Rhamnulose 1-phosphate (R03014, EC 2.7.1.5). Catalysed by rhamnulokinase: rhaB (CFSAN002069_11840).
  L-Rhamnulose 1-phosphate => (S)-Lactaldehyde + Glycerone phosphate. L-Rhamnulose 1-phosphate <=> Glycerone phosphate + (S)-Lactaldehyde (R02263, EC 4.1.2.19). Catalysed by rhamnulose-1-phosphate aldolase: CFSAN002069_11850.
  L-Rhamnonate => 2-Dehydro-3-deoxy-L-rhamnonate. L-Rhamnonate <=> 2-Dehydro-3-deoxy-L-rhamnonate + H2O (R03774, EC 4.2.1.90). Catalysed by L-rhamnonate dehydratase: CFSAN002069_20390.
  2-Dehydro-3-deoxy-L-rhamnonate => (S)-Lactaldehyde. 2-Dehydro-3-deoxy-L-rhamnonate <=> (S)-Lactaldehyde + Pyruvate (R02261, EC 4.1.2.53). Catalysed by 2-dehydro-3-deoxy-L-rhamnonate aldolase: CFSAN002069_20400.
  alpha-D-Glucose <=> D-Fructose (R00878, EC 5.3.1.5). Catalysed by xylose isomerase: CFSAN002069_13740.
  D-Sorbitol => Sorbitol 6-phosphate. Protein N(pi)-phospho-L-histidine + D-Sorbitol <=> Protein histidine + Sorbitol 6-phosphate (R05820, EC 2.7.1.198). Catalysed by glucitol/sorbitol PTS system EIIA component: CFSAN002069_18095, CFSAN002069_18525; glucitol/sorbitol PTS system EIIB component: srlE (CFSAN002069_18100), srlE (CFSAN002069_18520); glucitol/sorbitol PTS system EIIC component: srlA (CFSAN002069_18105), srlA (CFSAN002069_18530).
  Sorbitol 6-phosphate <=> D-Fructose 6-phosphate. Sorbitol 6-phosphate + NAD+ <=> D-Fructose 6-phosphate + NADH + H+ (R07133, EC 1.1.1.140). Catalysed by sorbitol-6-phosphate 2-dehydrogenase: CFSAN002069_18090.
  L-Fucose <=> L-Fuculose (R03163, EC 5.3.1.25, 5.3.1.3). Catalysed by L-fucose/D-arabinose isomerase: fucI (CFSAN002069_17340).
  L-Fuculose => L-Fuculose 1-phosphate. ATP + L-Fuculose <=> ADP + L-Fuculose 1-phosphate (R03241, EC 2.7.1.51). Catalysed by L-fuculokinase: CFSAN002069_17335.
  L-Fuculose 1-phosphate => (S)-Lactaldehyde + Glycerone phosphate. L-Fuculose 1-phosphate <=> Glycerone phosphate + (S)-Lactaldehyde (R02262, EC 4.1.2.17). Catalysed by L-fuculose-phosphate aldolase: CFSAN002069_17350.
  D-Allose 6-phosphate <=> D-Allulose 6-phosphate (R09030, EC 5.3.1.6). Catalysed by ribose 5-phosphate isomerase B: CFSAN002069_17015.
  alpha-L-Fucopyranose <=> beta-L-Fucopyranose (R10764, EC 5.1.3.29). Catalysed by L-fucose mutarotase: fucU (CFSAN002069_17330).
  D-Mannitol 1-phosphate <=> D-Fructose 6-phosphate. D-Mannitol 1-phosphate + NAD+ <=> D-Fructose 6-phosphate + NADH + H+ (R00758, EC 1.1.1.17). Catalysed by mannitol-1-phosphate 5-dehydrogenase: CFSAN002069_13610.
  D-Mannitol 1-phosphate <=> Mannitol. D-Mannitol 1-phosphate + H2O <=> Mannitol + Orthophosphate (R02167, EC 3.1.3.22). Catalysed by mannitol-1-/sugar-/sorbitol-6-phosphatase: CFSAN002069_20185; mannitol-1-/sugar-/sorbitol-6-/2-deoxyglucose-6-phosphatase: CFSAN002069_02395.
  Mannitol => D-Mannitol 1-phosphate. Protein N(pi)-phospho-L-histidine + Mannitol <=> Protein histidine + D-Mannitol 1-phosphate (R02704, EC 2.7.1.197). Catalysed by mannitol PTS system EIICBA or EIICB component: CFSAN002069_13615.

Modules complete in this genome:
  GDP-L-Fuc biosynthesis, GDP-Man => GDP-L-Fuc (M01016)
  GDP-Man biosynthesis, Fru-6P => GDP-Man (M01000)
